One subsystem of ST32113_grampos_2022gapclosed (jeremymchacon/comets_protocols), a genome-scale metabolic model of an organism or community that the file does not name: 4 reactions and 3 genes.
The model file names no subsystems; reactions are grouped by the subsystem or pathway that their identifiers have in BiGG, VMH, KEGG or MetaCyc, so a group may be only a fragment of its pathway.

- H2O + Acetamide -> Acetate + Ammonium in the cytosol. Amidase (EC 3.5.1.4), encoded by ST2845491104.
- Choline + NAD+ -> Betaine aldehyde + H+ + NADH in the cytosol. Choline dehydrogenase (EC 1.1.1.1), encoded by ST2845493767.
- D-Alanine + H2O + O2 -> Hydrogen peroxide + Ammonium + Pyruvate in the cytosol. D amino acid oxidase (EC 1.4.3.3), encoded by ST2845490334.
- H+ + Ammonium hydroxide <-> H2O + Ammonium in the cytosol. NH4OH dissociation, no gene assigned.

Genes: ST2845491104, ST2845493767, ST2845490334

Subsystem: Other Amino Acid Metabolism